AGORA2 Escherichia coli KTE157: N-glycan degradation
Organism: Escherichia coli KTE157
8 reactions and 8 genes.

1. CMP-N-acetylneuraminate:alpha-N-acetylneuraminyl-2,3-beta-D-galactoside alpha-2,8-N-acetylneuraminyltransferase
   CMP-N-acetyl-beta-neuraminate(2-) + alpha-N-acetylneuraminosyl-(2->3)-beta-D-galactosyl-(1->4)-beta-D-glucosylceramide(1-) <=> CMP + GD3 + proton  (cytosol)
   Genes: WKC_RS21930

2. CMP-N-acetylneuraminate:alpha-N-acetylneuraminyl-2,3-beta-D-galactoside alpha-2,8-N-acetylneuraminyltransferase
   alpha-N-Acetylneuraminyl-2,3-beta-D-galactosyl-R + CMP-N-acetyl-beta-neuraminate(2-) <=> alpha-N-Acetylneuraminyl-2,8-alpha-N-acetylneuraminyl-2,3-beta-D- galactosyl-R + CMP + proton  (cytosol)
   Genes: WKC_RS21930

3. Acylneuraminyl hydrolase
   N-acetylneuraminate + GT1b <=> GQ1 + Water  (cytosol)
   Genes: WP_032143645.1

4. Acylneuraminyl hydrolase
   N-acetylneuraminate + D-galactosyl-N-acylsphingosine + proton <=> N-Acetylneuraminyl-Galactosylceramide + Water  (cytosol)
   Genes: WP_032143645.1

5. beta-L-galactose-1-phosphate phosphohydrolase
   D-galactopyranose 1-phosphate + Water <=> L-Galactose + hydrogenphosphate  (cytosol)
   Genes: WP_001538879.1

6. Dolichyl-beta-D-mannosyl-phosphate dolichylphosphohydrolase
   Dolichyl phosphate D-mannose, human liver homolog + 10 Water <=> dolichyl phosphate(2-) + 10 proton + 10 D-Mannose  (cytosol)
   Genes: WP_001329855.1

7. D-Galactosyl-N-acetyl-D-galactosaminyl-(N-acetylneuraminyl)-D- galactosyl-D-glucosylceramide galactohydrolase
   ganglioside GM1 + Water <=> N-Acetyl-D-galactosaminyl-1,4-beta-N-acetylneuraminyl-2,3-alpha-D- galactosyl-1,4-beta-D-glucosylceramide + D-Galactose  (cytosol)
   Genes: WKC_RS22235 or WP_001538356.1

8. UDP-alpha-D-galactose:D-galactosyl-(1->4)-beta-D-glucosyl-R 3-beta-galactosyltransferase
   D-Galactosyl-1,4-beta-D-glucosyl-R + UDP-D-galactose(2-) <=> D-Galactosyl-1,3-beta-D-galactosyl-1,4-beta-D-glucosyl-R + proton + UDP  (cytosol)
   Genes: WP_000139678.1 or WKC_RS23380